Biosynthesis of various plant secondary metabolites - Pseudomonas putida BIRD-1
KEGG pathway ppb00999
Organism: Pseudomonas putida BIRD-1 (Prokaryotes > Bacteria > other Gammaproteobacteria > Pseudomonas)
Derived from the reference map by orthology, which does not show that the pathway is active here.
Class: Metabolism > Biosynthesis of other secondary metabolites

Reactions:
  L-Methionine => S-Adenosyl-L-methionine. Orthophosphate + Diphosphate + S-Adenosyl-L-methionine <=> ATP + L-Methionine + H2O (R00177, EC 2.5.1.6). Catalysed by S-adenosylmethionine synthetase: metK (PPUBIRD1_4751).
  cis-beta-D-Glucosyl-2-hydroxycinnamate => cis-2-Hydroxycinnamate. cis-beta-D-Glucosyl-2-hydroxycinnamate + H2O <=> cis-2-Hydroxycinnamate + D-Glucose (R04998, EC 3.2.1.21). Catalysed by beta-glucosidase: PPUBIRD1_4156.
  3-Dehydroshikimate => 3,5-Dehydroshikimate. 3-Dehydroshikimate + NADP+ <=> 3,5-Dehydroshikimate + NADPH + H+ (R12885, EC 1.1.1.25). Catalysed by shikimate dehydrogenase: aroE (PPUBIRD1_0103), aroE_2 (PPUBIRD1_2685).
